SRR9219898.asm1 (Gibbons-Lab/2021_microbiome_course_data): Membrane Lipid Metabolism
Organism: an organism or community that the file does not name
57 reactions and 25 genes.
The model file names no subsystems; reactions are grouped by the subsystem or pathway that their identifiers have in BiGG, VMH, KEGG or MetaCyc, so a group may be only a fragment of its pathway.

reaction | equation | compartment | EC | gene rule | PMID
ACOAD8f: Acyl-CoA dehydrogenase (octadecanoyl-CoA) | FAD + Stearoyl-CoA (n-C18:0CoA) <-> FADH2 + Trans-Octadec-2-enoyl-CoA | cytosol | - | k141_141_61 or k141_25_97 | -
CTECOAI8: 3-cis-2-trans-enoyl-CoA isomerase | Octadecenoyl-CoA (n-C18:1CoA) <-> Trans-Octadec-2-enoyl-CoA | cytosol | 5.3.3.8 | k141_149_30 or k141_211_4 or k141_211_5 or k141_235_74 or k141_25_100 | -
ECOAH8: 3-hydroxyacyl-CoA dehydratase (3-hydroxyoctadecanoyl-CoA) | (S)-3-Hydroxyoctadecanoyl-CoA <-> H2O + Trans-Octadec-2-enoyl-CoA | cytosol | 4.2.1.134, 4.2.1.17 | k141_149_30 or k141_211_4 or k141_211_5 or k141_235_74 or k141_25_100 or k141_45_71 | -
CTECOAI6: 3-cis-2-trans-enoyl-CoA isomerase | Tetradecenoyl-CoA (n-C14:1CoA) <-> Trans-Tetradec-2-enoyl-CoA | cytosol | 5.3.3.8 | k141_149_30 or k141_211_4 or k141_211_5 or k141_235_74 or k141_25_100 | -
ACOAD6f: Acyl-CoA dehydrogenase (tetradecanoyl-CoA) | FAD + Tetradecanoyl-CoA (n-C14:0CoA) <-> FADH2 + Trans-Tetradec-2-enoyl-CoA | cytosol | 1.3.3.6, 1.3.8.7, 1.3.8.8, 1.3.8.9, 1.3.99.-, 1.3.99.3 | k141_141_61 or k141_25_97 | -
ECOAH6: 3-hydroxyacyl-CoA dehydratase (3-hydroxytetradecanoyl-CoA) | (S)-3-Hydroxytetradecanoyl-CoA <-> H2O + Trans-Tetradec-2-enoyl-CoA | cytosol | 4.2.1.17, 4.2.1.74 | k141_149_30 or k141_211_3 or k141_211_4 or k141_211_5 or k141_235_74 or k141_25_100 or k141_45_71 | -
CTECOAI7: 3-cis-2-trans-enoyl-CoA isomerase | Hexadecenoyl-CoA (n-C16:1CoA) <-> Trans-Hexadec-2-enoyl-CoA | cytosol | 5.3.3.8 | k141_149_30 or k141_211_4 or k141_211_5 or k141_235_74 or k141_25_100 | -
ACOAD7f: Acyl-CoA dehydrogenase (hexadecanoyl-CoA) | FAD + Palmitoyl-CoA (n-C16:0CoA) <-> FADH2 + Trans-Hexadec-2-enoyl-CoA | cytosol | 1.3.3.6, 1.3.8.7, 1.3.8.8, 1.3.8.9, 1.3.99.-, 1.3.99.3 | k141_141_61 or k141_25_97 | -
ECOAH7: 3-hydroxyacyl-CoA dehydratase (3-hydroxyhexadecanoyl-CoA) | (S)-3-Hydroxyhexadecanoyl-CoA <-> H2O + Trans-Hexadec-2-enoyl-CoA | cytosol | 4.2.1.17, 4.2.1.74 | k141_149_30 or k141_211_4 or k141_211_5 or k141_235_74 or k141_25_100 or k141_45_71 | -
ACACT10: 3-ketoacyl-CoA thiolase | 3-Oxododecanoyl-CoA + CoA -> Acetyl-CoA + Decanoyl-CoA (n-C10:0CoA) | cytosol | - | k141_149_29 or k141_45_72 or k141_97_51 | -
ACACT1r: Acetyl-CoA C-acetyltransferase | 2 Acetyl-CoA <-> Acetoacetyl-CoA + CoA | cytosol | 2.3.1.9 | k141_149_29 or k141_211_1 or k141_236_65 or k141_45_72 or k141_97_51 | -
HACD1: 3-hydroxyacyl-CoA dehydrogenase (acetoacetyl-CoA) | Acetoacetyl-CoA + H+ + NADH <-> (S)-3-Hydroxybutanoyl-CoA + NAD+ | cytosol | 1.1.1.35 | k141_149_30 or k141_211_3 or k141_45_71 | -
ECOAH1: 3-hydroxyacyl-CoA dehydratase (3-hydroxybutanoyl-CoA) | (S)-3-Hydroxybutanoyl-CoA <-> Crotonoyl-CoA + H2O | cytosol | 4.2.1.150, 4.2.1.17, 4.2.1.55 | k141_149_30 or k141_211_4 or k141_211_5 or k141_235_74 or k141_25_100 or k141_45_71 | -
ACOAD1fr: Acyl-CoA dehydrogenase (butanoyl-CoA) | Crotonoyl-CoA + FADH2 -> Butanoyl-CoA + FAD | cytosol | - | k141_108_24 or k141_108_27 | -
ACACT2r: Acetyl-CoA C-acyltransferase (butanoyl-CoA) (r) | Acetyl-CoA + Butanoyl-CoA <-> 3-Oxohexanoyl-CoA + CoA | cytosol | 2.3.1.16, 2.3.1.9 | k141_149_29 or k141_236_65 or k141_45_72 or k141_97_51 | -
ACACT11: 3-ketoacyl-CoA thiolase | 3-Oxohexanoyl-CoA + CoA -> Acetyl-CoA + Butanoyl-CoA | cytosol | - | k141_149_29 or k141_45_72 or k141_97_51 | -
ACACT3r: Acetyl-CoA C-acyltransferase (hexanoyl-CoA) (r) | Acetyl-CoA + Hexanoyl-CoA (n-C6:0CoA) <-> 3-Oxooctanoyl-CoA + CoA | cytosol | 2.3.1.9 | k141_149_29 or k141_236_65 or k141_45_72 or k141_97_51 | -
ACACT8: 3-ketoacyl-CoA thiolase | 3-Oxooctanoyl-CoA + CoA -> Acetyl-CoA + Hexanoyl-CoA (n-C6:0CoA) | cytosol | - | k141_149_29 or k141_45_72 or k141_97_51 | -
ACACT4r: Acetyl-CoA C-acyltransferase (octanoyl-CoA) (r) | Acetyl-CoA + Octanoyl-CoA (n-C8:0CoA) <-> 3-Oxodecanoyl-CoA + CoA | cytosol | 2.3.1.16, 2.3.1.9 | k141_149_29 or k141_236_65 or k141_45_72 or k141_97_51 | -
ACACT13: 3-ketoacyl-CoA thiolase | 3-Oxodecanoyl-CoA + CoA -> Acetyl-CoA + Octanoyl-CoA (n-C8:0CoA) | cytosol | - | k141_149_29 or k141_45_72 or k141_97_51 | -
ACACT5r: Acetyl-CoA C-acyltransferase (decanoyl-CoA) (r) | Acetyl-CoA + Decanoyl-CoA (n-C10:0CoA) <-> 3-Oxododecanoyl-CoA + CoA | cytosol | 2.3.1.9 | k141_149_29 or k141_236_65 or k141_45_72 or k141_97_51 | -
HACD5: 3-hydroxyacyl-CoA dehydrogenase (3-oxododecanoyl-CoA) | 3-Oxododecanoyl-CoA + H+ + NADH <-> (S)-3-Hydroxydodecanoyl-CoA + NAD+ | cytosol | 1.1.1.211, 1.1.1.35 | k141_149_30 or k141_211_3 or k141_45_71 | -
ECOAH5: 3-hydroxyacyl-CoA dehydratase (3-hydroxydodecanoyl-CoA) | (S)-3-Hydroxydodecanoyl-CoA <-> Trans-Dodec-2-enoyl-CoA + H2O | cytosol | 4.2.1.17, 4.2.1.74 | k141_149_30 or k141_211_3 or k141_211_4 or k141_211_5 or k141_235_74 or k141_25_100 or k141_45_71 | -
ACOAD5f: Acyl-CoA dehydrogenase (dodecanoyl-CoA) | Dodecanoyl-CoA (n-C12:0CoA) + FAD <-> Trans-Dodec-2-enoyl-CoA + FADH2 | cytosol | 1.3.3.6, 1.3.8.7, 1.3.8.8, 1.3.99.-, 1.3.99.3 | k141_141_61 or k141_25_97 | -
HACD5i: 3-hydroxyacyl-CoA dehydrogenase (3-oxododecanoyl-CoA) | (S)-3-Hydroxydodecanoyl-CoA + NAD+ -> 3-Oxododecanoyl-CoA + H+ + NADH | cytosol | 1.1.1.211, 1.1.1.35 | k141_133_39 or k141_149_30 or k141_45_71 | -
ACACT6r: Acetyl-CoA C-acyltransferase (dodecanoyl-CoA) (r) | Acetyl-CoA + Dodecanoyl-CoA (n-C12:0CoA) <-> 3-Oxotetradecanoyl-CoA + CoA | cytosol | 2.3.1.16, 2.3.1.9 | k141_149_29 or k141_236_65 or k141_45_72 or k141_97_51 | -
ACACT9: 3-ketoacyl-CoA thiolase | 3-Oxotetradecanoyl-CoA + CoA -> Acetyl-CoA + Dodecanoyl-CoA (n-C12:0CoA) | cytosol | - | k141_149_29 or k141_45_72 or k141_97_51 | -
ACACT7r: Acetyl-CoA C-acyltransferase (tetradecanoyl-CoA) (r) | Acetyl-CoA + Tetradecanoyl-CoA (n-C14:0CoA) <-> 3-Oxohexadecanoyl-CoA + CoA | cytosol | 2.3.1.155, 2.3.1.16, 2.3.1.9 | k141_149_29 or k141_236_65 or k141_45_72 or k141_97_51 | -
ACACT12: 3-ketoacyl-CoA thiolase | 3-Oxohexadecanoyl-CoA + CoA -> Acetyl-CoA + Tetradecanoyl-CoA (n-C14:0CoA) | cytosol | - | k141_149_29 or k141_45_72 or k141_97_51 | -
ACACT8r: Acetyl-CoA acyltransferase (hexadecanoyl-CoA), (r) | 3-Oxooctadecanoyl-CoA + CoA <-> Acetyl-CoA + Palmitoyl-CoA (n-C16:0CoA) | cytosol | - | k141_149_29 or k141_236_65 or k141_45_72 or k141_97_51 | -
ACCOAC: Acetyl-CoA carboxylase | Acetyl-CoA + ATP + Bicarbonate -> ADP + H+ + Malonyl CoA + Phosphate | cytosol | 6.4.1.2 | k141_184_17 or k141_45_47 or k141_60_11 or k141_60_12 or (k141_184_17 and k141_60_11) or (k141_45_47 and k141_60_11) or (k141_60_11 and k141_60_12) or (k141_184_17 and k141_45_47 and k141_60_11 and k141_60_12) | -
MCOATA: Malonyl-CoA-ACP transacylase | Acyl carrier protein + Malonyl CoA <-> CoA + Malonyl-[acyl-carrier protein] | cytosol | 2.3.1.-, 2.3.1.0, 2.3.1.39, 2.3.1.85, 2.3.1.86 | k141_13_20 or k141_59_116 or (k141_59_114 and k141_59_116) | -
ACOXT: Acetyl-CoA:oxalate CoA-transferase | Acetyl-CoA + Oxalate <-> Acetate + Oxalyl-CoA | cytosol | - | k141_45_85 | -
VCACT: Acetyl-CoA C-acyltransferase (3-oxovaleryl-CoA) | Acetyl-CoA + Propanoyl-CoA <-> 3-Ocopentanoyl-CoA + CoA | cytosol | - | k141_149_29 or k141_236_65 or k141_97_51 | -
HVCD: 3-hydroxyacyl-CoA dehydrogenase (3-hydroxyacyl-CoA dehydrogenase (3-oxovaleryl-CoA)) | 3-Ocopentanoyl-CoA + H+ + NADH <-> 3-Hydroxypentoyl-CoA + NAD+ | cytosol | - | k141_133_39 or k141_149_30 or k141_211_3 | -
VECOAH: 3-hydroxyacyl-CoA dehydratase (3-hydroxypentanoyl-CoA) | 3-Hydroxypentoyl-CoA <-> H2O + Pent-2-enoyl-CoA | cytosol | - | k141_149_30 or k141_211_4 or k141_211_5 or k141_235_74 or k141_25_100 | -
HACD7: 3-hydroxyacyl-CoA dehydrogenase (3-oxohexadecanoyl-CoA) | 3-Oxohexadecanoyl-CoA + H+ + NADH <-> (S)-3-Hydroxyhexadecanoyl-CoA + NAD+ | cytosol | 1.1.1.211, 1.1.1.35 | k141_149_30 or k141_211_3 or k141_45_71 | -
HACD7i: 3-hydroxyacyl-CoA dehydrogenase (3-oxohexadecanoyl-CoA) | (S)-3-Hydroxyhexadecanoyl-CoA + NAD+ -> 3-Oxohexadecanoyl-CoA + H+ + NADH | cytosol | 1.1.1.211, 1.1.1.35 | k141_133_39 or k141_149_30 or k141_45_71 | -
HACD6: 3-hydroxyacyl-CoA dehydrogenase (3-oxotetradecanoyl-CoA) | 3-Oxotetradecanoyl-CoA + H+ + NADH <-> (S)-3-Hydroxytetradecanoyl-CoA + NAD+ | cytosol | 1.1.1.211, 1.1.1.35 | k141_149_30 or k141_211_3 or k141_45_71 | -
HACD6i: 3-hydroxyacyl-CoA dehydrogenase (3-oxotetradecanoyl-CoA) | (S)-3-Hydroxytetradecanoyl-CoA + NAD+ -> 3-Oxotetradecanoyl-CoA + H+ + NADH | cytosol | 1.1.1.211, 1.1.1.35 | k141_133_39 or k141_149_30 or k141_45_71 | -
ACOAD3f: Acyl-CoA dehydrogenase (octanoyl-CoA) | FAD + Octanoyl-CoA (n-C8:0CoA) <-> FADH2 + Trans-Oct-2-enoyl-CoA | cytosol | 1.3.3.6, 1.3.8.7, 1.3.8.8, 1.3.99.-, 1.3.99.3 | k141_141_61 or k141_25_97 | -
ECOAH3: 3-hydroxyacyl-CoA dehydratase (3-hydroxyoctanoyl-CoA) | (S)-3-Hydroxyoctanoyl-CoA <-> H2O + Trans-Oct-2-enoyl-CoA | cytosol | 4.2.1.17, 4.2.1.74 | k141_149_30 or k141_211_3 or k141_211_4 or k141_211_5 or k141_235_74 or k141_25_100 or k141_45_71 | -
HACD4: 3-hydroxyacyl-CoA dehydrogenase (3-oxodecanoyl-CoA) | 3-Oxodecanoyl-CoA + H+ + NADH <-> (S)-3-Hydroxydecanoyl-CoA + NAD+ | cytosol | 1.1.1.211, 1.1.1.35 | k141_149_30 or k141_211_3 or k141_45_71 | -
ECOAH4: 3-hydroxyacyl-CoA dehydratase (3-hydroxydecanoyl-CoA) | (S)-3-Hydroxydecanoyl-CoA <-> Trans-Dec-2-enoyl-CoA + H2O | cytosol | 4.2.1.17, 4.2.1.74 | k141_149_30 or k141_211_3 or k141_211_4 or k141_211_5 or k141_235_74 or k141_25_100 or k141_45_71 | -
ACOAD4f: Acyl-CoA dehydrogenase (decanoyl-CoA) | Decanoyl-CoA (n-C10:0CoA) + FAD <-> Trans-Dec-2-enoyl-CoA + FADH2 | cytosol | 1.3.99.3 | k141_141_61 or k141_25_97 | -
HACD4i: 3-hydroxyacyl-CoA dehydrogenase (3-oxodecanoyl-CoA) | (S)-3-Hydroxydecanoyl-CoA + NAD+ -> 3-Oxodecanoyl-CoA + H+ + NADH | cytosol | 1.1.1.211, 1.1.1.35 | k141_133_39 or k141_149_30 or k141_45_71 | -
ACOAD2f: Acyl-CoA dehydrogenase (hexanoyl-CoA) | FAD + Hexanoyl-CoA (n-C6:0CoA) <-> FADH2 + Trans-Hex-2-enoyl-CoA | cytosol | 1.3.99.3 | k141_141_61 or k141_25_97 | -
ECOAH2: 3-hydroxyacyl-CoA dehydratase (3-hydroxyhexanoyl-CoA) | (S)-3-Hydroxyhexanoyl-CoA <-> H2O + Trans-Hex-2-enoyl-CoA | cytosol | 4.2.1.17, 4.2.1.74 | k141_149_30 or k141_211_3 or k141_211_4 or k141_211_5 or k141_235_74 or k141_25_100 or k141_45_71 | -
HACD3: 3-hydroxyacyl-CoA dehydrogenase (3-oxooctanoyl-CoA) | 3-Oxooctanoyl-CoA + H+ + NADH <-> (S)-3-Hydroxyoctanoyl-CoA + NAD+ | cytosol | 1.1.1.211, 1.1.1.35 | k141_149_30 or k141_211_3 or k141_45_71 | -
HACD3i: 3-hydroxyacyl-CoA dehydrogenase (3-oxooctanoyl-CoA) | (S)-3-Hydroxyoctanoyl-CoA + NAD+ -> 3-Oxooctanoyl-CoA + H+ + NADH | cytosol | 1.1.1.211, 1.1.1.35 | k141_133_39 or k141_149_30 or k141_45_71 | -
ACOAD1f: Acyl-CoA dehydrogenase (butanoyl-CoA) | Butanoyl-CoA + FAD -> Crotonoyl-CoA + FADH2 | cytosol | 1.3.3.6, 1.3.8.1, 1.3.8.7, 1.3.99.-, 1.3.99.3 | k141_141_61 or k141_25_97 | -
HACD2: 3-hydroxyacyl-CoA dehydrogenase (3-oxohexanoyl-CoA) | 3-Oxohexanoyl-CoA + H+ + NADH <-> (S)-3-Hydroxyhexanoyl-CoA + NAD+ | cytosol | 1.1.1.211, 1.1.1.35 | k141_149_30 or k141_211_3 or k141_45_71 | -
HACD2i: 3-hydroxyacyl-CoA dehydrogenase (3-oxohexanoyl-CoA) | (S)-3-Hydroxyhexanoyl-CoA + NAD+ -> 3-Oxohexanoyl-CoA + H+ + NADH | cytosol | 1.1.1.211, 1.1.1.35 | k141_133_39 or k141_149_30 or k141_45_71 | -
HACD1i: 3-hydroxyacyl-CoA dehydrogenase (acetoacetyl-CoA) | (S)-3-Hydroxybutanoyl-CoA + NAD+ -> Acetoacetyl-CoA + H+ + NADH | cytosol | 1.1.1.35 | k141_133_39 or k141_149_30 or k141_211_3 or k141_45_71 | -
KAT1: 3-ketoacyl-CoA thiolase | Acetoacetyl-CoA + CoA -> 2 Acetyl-CoA | cytosol | 2.3.1.9 | k141_149_29 or k141_45_72 or k141_97_51 | -
HACD8: 3-hydroxyacyl-CoA dehydrogenase (3-oxooctadecanoyl-CoA), peroxisomal | 3-Oxooctadecanoyl-CoA + H+ + NADH <-> (S)-3-Hydroxyoctadecanoyl-CoA + NAD+ | cytosol | 1.1.1.35 | k141_149_30 or k141_211_3 or k141_45_71 | -
HACD8i: 3-hydroxyacyl-CoA dehydrogenase (3-oxooctadecanoyl-CoA) | (S)-3-Hydroxyoctadecanoyl-CoA + NAD+ -> 3-Oxooctadecanoyl-CoA + H+ + NADH | cytosol | 1.1.1.35 | k141_149_30 or k141_211_5 or k141_45_71 | -